Path2Models BMID000000141220: Chloroalkane and chloroalkene degradation
Organism: Escherichia coli O81 (strain ED1a)
3 reactions and 5 genes.
The model assigns no subsystems; reactions are grouped by the KEGG pathway of their KEGG reaction, so a group may be only a fragment of its pathway. Arrows are two-way because the pipeline did not curate directions.

1. trans-3-Chloro-2-propene-1-ol:NAD+ oxidoreductase (MNXR15972_i), EC 1.1.1.1
   H(+) + NADH(2-) + trans-3-Chloroallyl aldehyde <-> 3-chloroprop-2-en-1-ol + NAD(+)  (intracellular)
   Genes: ECED1_0384 or ECED1_1392 or ECED1_1631 or ECED1_4275

2. cis-3-chloro-2-propene-1-ol:NAD+ oxidoreductase (MNXR15973_i), EC 1.1.1.1
   H(+) + NADH(2-) + cis-3-Chloroallyl aldehyde <-> cis-3-chloroprop-2-en-1-ol + NAD(+)  (intracellular)
   Genes: ECED1_0384 or ECED1_1392 or ECED1_1631 or ECED1_4275

3. Chloroacetaldehyde:NAD+ oxidoreductase (MNXR16009_i), EC 1.2.1.-, 1.2.1.3
   2 H(+) + NADH(2-) + chloroacetate <-> chloroacetaldehyde + H2O + NAD(+)  (intracellular)
   Genes: MetaCyc_GJCU_3502_MONOMER

Genes: ECED1_0384, ECED1_1392, ECED1_1631, ECED1_4275, MetaCyc_GJCU_3502_MONOMER